YT_bin_21_pep (JianfengLiu1/Biohydrogen_GEMs_iMeta): Cell Envelope Biosynthesis
Organism: an organism or community that the file does not name
36 reactions and 12 genes.
The model file names no subsystems; reactions are grouped by the subsystem or pathway that their identifiers have in BiGG, VMH, KEGG or MetaCyc, so a group may be only a fragment of its pathway.

1. D-alanine-D-alanine ligase (reversible), EC 6.3.2.4
   2 D-Alanine + ATP ⇌ ADP + D-Alanyl-D-alanine + H+ + Phosphate  (cytosol)
   Genes: YT_bin_21_GM000983
   Rhea 11224, 11225; KEGG R01150; MetaNetX MNXR95678

2. UDP-N-acetylmuramoyl-L-alanyl-D-glutamyl-meso-2,6-diaminopimeloyl-D-alanyl-D-alanine synthetase, EC 6.3.2.10
   D-Alanyl-D-alanine + ATP + UDP-N-acetylmuramoyl-L-alanyl-D-gamma-glutamyl-meso-2,6-diaminopimelate → ADP + H+ + Phosphate + UDP-N-acetylmuramoyl-L-alanyl-D-glutamyl-meso-2,6-diaminopimeloyl-D-alanyl-D-alanine  (cytosol)
   MetaNetX MNXR105094

3. Phospho-N-acetylmuramoyl-pentapeptide-transferase (meso-2,6-diaminopimelate), EC 2.7.8.13
   Undecaprenyl phosphate + UDP-N-acetylmuramoyl-L-alanyl-D-glutamyl-meso-2,6-diaminopimeloyl-D-alanyl-D-alanine → Undecaprenyl-diphospho-N-acetylmuramoyl-L-alanyl-D-glutamyl-meso-2,6-diaminopimeloyl-D-alanyl-D-alanine + UMP  (cytosol)
   Genes: YT_bin_21_GM000346
   MetaNetX MNXR102373

4. UDP-N-acetylglucosamine-N-acetylmuramyl-(pentapeptide)pyrophosphoryl-undecaprenol N-acetylglucosamine transferase, EC 2.4.1.227
   UDP-N-acetyl-D-glucosamine + Undecaprenyl-diphospho-N-acetylmuramoyl-L-alanyl-D-glutamyl-meso-2,6-diaminopimeloyl-D-alanyl-D-alanine → H+ + Undecaprenyl-diphospho-N-acetylmuramoyl-(N-acetylglucosamine)-L-ala-D-glu-meso-2,6-diaminopimeloyl-D-ala-D-ala + UDP  (cytosol)
   Rhea 31227, 31228; KEGG R05032, R06174; MetaNetX MNXR139325

5. Fatty-acid-CoA ligase (dodecanoate transport via vectoral Co-A coupling)
   ATP [cytosol] + CoA [cytosol] + Dodecanoate (n-C12:0) [periplasm] + H+ [periplasm] → AMP [cytosol] + Dodecanoyl-CoA (n-C12:0CoA) [cytosol] + H+ [cytosol] + Diphosphate [cytosol]
   Genes: YT_bin_21_GM000030
   MetaNetX MNXR99144

6. Fatty-acid-CoA thioesterase (dodecanoate), EC 3.1.2.2
   Dodecanoyl-CoA (n-C12:0CoA) + H2O → CoA + Dodecanoate (n-C12:0) + H+  (cytosol)
   MetaNetX MNXR99128

7. Acyl-[acyl-carrier-protein] synthetase  (n-C12:0), EC 6.2.1.
   Acyl carrier protein + ATP + Dodecanoate (n-C12:0) → AMP + Dodecanoyl-ACP (n-C12:0ACP) + Diphosphate  (cytosol)
   Genes: YT_bin_21_GM000508 or YT_bin_21_GM000851
   MetaNetX MNXR95146

8. Fatty-acid-CoA ligase (tetradecanoate transport via vectoral Co-A coupling)
   ATP [cytosol] + CoA [cytosol] + H+ [periplasm] + Tetradecanoate (n-C14:0) [periplasm] → AMP [cytosol] + H+ [cytosol] + Diphosphate [cytosol] + Tetradecanoyl-CoA (n-C14:0CoA) [cytosol]
   Genes: YT_bin_21_GM000030
   MetaNetX MNXR99147

9. Fatty-acid-CoA thioesterase (tetradecanoate), EC 3.1.2.2
   H2O + Tetradecanoyl-CoA (n-C14:0CoA) → CoA + H+ + Tetradecanoate (n-C14:0)  (cytosol)
   MetaNetX MNXR99129

10. Fatty-acid-CoA ligase (tetradecenoate transport via vectoral Co-A coupling)
   ATP [cytosol] + CoA [cytosol] + H+ [periplasm] + Tetradecenoate (n-C14:1) [periplasm] → AMP [cytosol] + H+ [cytosol] + Diphosphate [cytosol] + Tetradecenoyl-CoA (n-C14:1CoA) [cytosol]
   Genes: YT_bin_21_GM000030
   MetaNetX MNXR99149

11. Fatty-acid-CoA thioesterase (tetradecenoate)
   H2O + Tetradecenoyl-CoA (n-C14:1CoA) → CoA + H+ + Tetradecenoate (n-C14:1)  (cytosol)
   MetaNetX MNXR99130

12. Acyl-[acyl-carrier-protein] synthetase  (n-C14:1), EC 6.2.1.20
   Acyl carrier protein + ATP + Tetradecenoate (n-C14:1) → AMP + Diphosphate + Cis-tetradec-7-enoyl-[acyl-carrier protein] (n-C14:1)  (cytosol)
   Genes: YT_bin_21_GM000508 or YT_bin_21_GM000851
   MetaNetX MNXR95141

13. Fatty-acid-CoA ligase (hexadecanoate transport via vectoral Co-A coupling)
   ATP [cytosol] + CoA [cytosol] + H+ [periplasm] + Hexadecanoate (n-C16:0) [periplasm] → AMP [cytosol] + H+ [cytosol] + Palmitoyl-CoA (n-C16:0CoA) [cytosol] + Diphosphate [cytosol]
   Genes: YT_bin_21_GM000030
   Rhea 51716, 51717; MetaNetX MNXR99155

14. Fatty-acid-CoA ligase (hexadecenoate transport via vectoral Co-A coupling)
   ATP [cytosol] + CoA [cytosol] + H+ [periplasm] + Hexadecenoate (n-C16:1) [periplasm] → AMP [cytosol] + H+ [cytosol] + Hexadecenoyl-CoA (n-C16:1CoA) [cytosol] + Diphosphate [cytosol]
   Genes: YT_bin_21_GM000030
   MetaNetX MNXR99158

15. Fatty-acid-CoA thioesterase (hexadecenoate)
   H2O + Hexadecenoyl-CoA (n-C16:1CoA) → CoA + H+ + Hexadecenoate (n-C16:1)  (cytosol)
   MetaNetX MNXR99132

16. Acyl-[acyl-carrier-protein] synthetase  (n-C16:1)
   Acyl carrier protein + ATP + Hexadecenoate (n-C16:1) → AMP + Cis-hexadec-9-enoyl-[acyl-carrier protein] (n-C16:1) + Diphosphate  (cytosol)
   Genes: YT_bin_21_GM000508 or YT_bin_21_GM000851
   MetaNetX MNXR95143

17. Fatty-acid-CoA ligase (octadecanoate transport via vectoral Co-A coupling)
   ATP [cytosol] + CoA [cytosol] + H+ [periplasm] + Octadecanoate (n-C18:0) [periplasm] → AMP [cytosol] + H+ [cytosol] + Diphosphate [cytosol] + Stearoyl-CoA (n-C18:0CoA) [cytosol]
   Genes: YT_bin_21_GM000030
   Rhea 51720, 51721; MetaNetX MNXR99167

18. Fatty-acid-CoA ligase (octadecenoate transport via vectoral Co-A coupling)
   ATP [cytosol] + CoA [cytosol] + H+ [periplasm] + Octadecenoate (n-C18:1) [periplasm] → AMP [cytosol] + H+ [cytosol] + Octadecenoyl-CoA (n-C18:1CoA) [cytosol] + Diphosphate [cytosol]
   Genes: YT_bin_21_GM000030
   MetaNetX MNXR99173

19. Fatty-acid-CoA ligase (hexanoate transport via vectoral Co-A coupling)
   ATP [cytosol] + CoA [cytosol] + H+ [periplasm] + Hexanoate (n-C6:0) [periplasm] → AMP [cytosol] + H+ [cytosol] + Hexanoyl-CoA (n-C6:0CoA) [cytosol] + Diphosphate [cytosol]
   Genes: YT_bin_21_GM000030
   MetaNetX MNXR99204

20. Fatty-acid-CoA ligase (octanoate transport via vectoral Co-A coupling)
   ATP [cytosol] + CoA [cytosol] + H+ [periplasm] + Octanoate (n-C8:0) [periplasm] → AMP [cytosol] + H+ [cytosol] + Octanoyl-CoA (n-C8:0CoA) [cytosol] + Diphosphate [cytosol]
   Genes: YT_bin_21_GM000030
   Rhea 51824, 51825; MetaNetX MNXR99206

21. Fatty-acid-CoA thioesterase (octanoate)
   H2O + Octanoyl-CoA (n-C8:0CoA) → CoA + H+ + Octanoate (n-C8:0)  (cytosol)
   Rhea 30143, 30144; MetaNetX MNXR99140

22. Acyl-[acyl-carrier-protein] synthetase  (n-C8:0), EC 6.2.1.
   Acyl carrier protein + ATP + Octanoate (n-C8:0) → AMP + Octanoyl-ACP (n-C8:0ACP) + Diphosphate  (cytosol)
   Genes: YT_bin_21_GM000508 or YT_bin_21_GM000851
   MetaNetX MNXR95148

23. Fatty-acyl-ACP hydrolase, EC 3.1.2.21
   H2O + Octanoyl-ACP (n-C8:0ACP) → Acyl carrier protein + H+ + Octanoate (n-C8:0)  (cytosol)
   MetaNetX MNXR99125

24. Glucosamine-1-phosphate N-acetyltransferase, EC 2.3.1.157, 2.3.1.4
   Acetyl-CoA + D-Glucosamine 1-phosphate → N-Acetyl-D-glucosamine 1-phosphate + CoA + H+  (cytosol)
   Genes: YT_bin_21_GM001208
   MetaNetX MNXR99841

25. UDP-N-acetylglucosamine diphosphorylase, EC 2.7.7.23
   N-Acetyl-D-glucosamine 1-phosphate + H+ + UTP → Diphosphate + UDP-N-acetyl-D-glucosamine  (cytosol)
   Genes: YT_bin_21_GM001208
   MetaNetX MNXR105033

26. UTP-glucose-1-phosphate uridylyltransferase (irreversible), EC 2.7.7.64, 2.7.7.9
   D-Glucose 1-phosphate + H+ + UTP → Diphosphate + UDPglucose  (cytosol)
   Genes: YT_bin_21_GM001256
   Rhea 19889, 19890; KEGG R00289; MetaNetX MNXR143121

27. Glutamine-fructose-6-phosphate transaminase, EC 2.6.1.16
   D-Fructose 6-phosphate + L-Glutamine → D-Glucosamine 6-phosphate + L-Glutamate  (cytosol)
   Genes: YT_bin_21_GM000564
   MetaNetX MNXR100107

28. Phosphoglucosamine mutase, EC 5.4.2.10
   D-Glucosamine 1-phosphate ⇌ D-Glucosamine 6-phosphate  (cytosol)
   Genes: YT_bin_21_GM001187
   Rhea 23424, 23425; KEGG R02060; MetaNetX MNXR102526

29. Glutamate racemase, EC 5.1.1.3
   D-Glutamate ⇌ L-Glutamate  (cytosol)
   Genes: YT_bin_21_GM001166
   Rhea 12813, 12814; KEGG R00260; MetaNetX MNXR100288

30. Undecaprenyl-diphosphatase
   H2O + Undecaprenyl diphosphate → H+ + Phosphate + Undecaprenyl phosphate  (cytosol)
   Genes: YT_bin_21_GM000204
   Rhea 17069, 17070; MetaNetX MNXR105042

31. Undecaprenyl-diphosphatase (periplasm)
   H2O + Undecaprenyl diphosphate → H+ + Phosphate + Undecaprenyl phosphate  (extracellular space)
   Genes: YT_bin_21_GM000204
   Rhea 17069, 17070; MetaNetX MNXR105042

32. UDP-N-acetylmuramoyl-L-alanine synthetase, EC 6.3.2.8
   UDP-N-acetylmuramate + L-Alanine + ATP → ADP + H+ + Phosphate + UDP-N-acetylmuramoyl-L-alanine  (cytosol)
   Rhea http://identifiers.org/rhea/23372,http://identifiers.org/rhea/23373,http://identifiers.org/rhea/23374,http://identifiers.org/rhea/23375

33. UDP-N-acetylmuramoyl-L-alanyl-D-glutamate synthetase, EC 6.3.2.9
   UDP-N-acetylmuramoyl-L-alanine + ATP + D-Glutamate → ADP + H+ + Phosphate + UDP-N-acetylmuramoyl-L-alanyl-D-glutamate  (cytosol)
   Rhea http://identifiers.org/rhea/16429,http://identifiers.org/rhea/16430,http://identifiers.org/rhea/16431,http://identifiers.org/rhea/16432

34. UDP-N-acetylmuramoyl-L-alanyl-D-glutamyl-meso-2,6-diaminopimelate synthetase, EC 6.3.2.13
   UDP-N-acetylmuramoyl-L-alanyl-D-glutamate + Meso-2,6-Diaminoheptanedioate + ATP → UDP-N-acetylmuramoyl-L-alanyl-D-gamma-glutamyl-meso-2,6-diaminopimelate + ADP + H+ + Phosphate  (cytosol)

35. GDP-mannose phyrophosphatase, EC 3.6.1.-, 3.6.1.21
   GDP-D-mannose + H2O → GMP + 2 H+ + D-Mannose 1-phosphate  (cytosol)
   Rhea 27978, 27979; KEGG R00881; MetaNetX MNXR100092

36. Mannose-1-phosphate guanylyltransferase (GDP), EC 2.7.7.22
   GDP + H+ + D-Mannose 1-phosphate → GDP-D-mannose + Phosphate  (cytosol)
   Genes: YT_bin_21_GM000794
   Rhea 12905, 12906; KEGG R00883; MetaNetX MNXR101376